Model_iCZ946 (Fabian11lrg/CobraPy-Model-Photosynthesis): Pyruvate metabolism
Organism: an organism or community that the file does not name
45 reactions and 29 genes.

- 2-(alpha-Hydroxyethyl)thiamine diphosphate => Acetaldehyde + Thiamine diphosphate in the chloroplast. Pyruvate decarboxylase, chloroplast (EC 4.1.1.1), encoded by maker_Scaffold_1070-snap-gene-0.70.
- Acetaldehyde + CoA + NAD+ => Acetyl-CoA + H+ + NADH in the chloroplast. Acetaldehyde dehydrogenase (acetylating), chloroplast (EC 1.2.1.10), no gene assigned.
- Acetyl-CoA + Glyoxylate + H2O => CoA + H+ + L-Malate in the chloroplast. malate synthase, chloroplast (EC 2.3.3.9), no gene assigned.
- L-Malate + NADP+ <=> CO2 + NADPH + Pyruvate in the chloroplast. malate dehydrogenase (oxaloacetate decarboxylating) (NADP+) (EC 1.1.1.40), encoded by augustus_masked_Scaffold_421-abinit-gene-0.2 or maker_Scaffold_1352-snap-gene-0.52 or maker_Scaffold_2411-augustus-gene-0.14 or maker_Scaffold_352-augustus-gene-0.86.
- L-Lactate + NAD+ <=> H+ + NADH + Pyruvate in the chloroplast. L-lactate dehydrogenase (EC 1.1.1.27), no gene assigned.
- CoA + Pyruvate => Acetyl-CoA + Formate in the chloroplast. pyruvate formate lyase (EC 2.3.1.54), no gene assigned.
- Acetyl-CoA + ATP + Bicarbonate => ADP + Malonyl-CoA + Phosphate in the chloroplast. Acetyl-CoA carboxylase (EC 6.4.1.2), encoded by maker_Scaffold_1205-snap-gene-0.16 or snap_masked_Scaffold_1320-abinit-gene-0.2.
- 3-Methyl-2-oxobutanoate + Acetyl-CoA + H2O => 3-Carboxy-3-hydroxy-4-methylpentanoate + CoA + H+ in the chloroplast. 2-isopropylmalate synthase, chloroplast (EC 2.3.3.13), encoded by maker_Scaffold_757-snap-gene-0.22.
- Acetyl-CoA + Phosphate <=> Acetyl phosphate + CoA in the chloroplast. phosphotransacetylase (EC 2.3.1.8), no gene assigned.
- Acetate + ATP <=> Acetyl phosphate + ADP in the chloroplast. acetate kinase, chloroplast (EC 2.7.2.1), encoded by maker_Scaffold_1030-augustus-gene-0.12.
- Acetyl phosphate + H2O => Acetate + H+ + Phosphate in the chloroplast. Acylphosphatase (EC 3.6.1.7), no gene assigned.
- CoA + 2 Oxidized ferredoxin + Pyruvate => Acetyl-CoA + CO2 + 2 Reduced ferredoxin + H+ in the chloroplast. pyruvate synthase (EC 1.2.7.1), no gene assigned.
- 2 Reduced ferredoxin + 2 H+ <=> 2 Oxidized ferredoxin + H2 in the chloroplast. (FeFe)-hydrogenase, chloroplast (EC 1.12.7.2), encoded by genemark_Scaffold_708-abinit-gene-0.19.
- Acetaldehyde + H+ + NADPH => Ethanol + NADP+ in the chloroplast. alcohol dehydrogenase (ethanol, NADP), chloroplast (EC 1.1.1.2), encoded by genemark_Scaffold_52-abinit-gene-0.26 or maker_Scaffold_169-snap-gene-0.75 or maker_Scaffold_532-augustus-gene-0.59.
- 2-(alpha-Hydroxyethyl)thiamine diphosphate => Acetaldehyde + Thiamine diphosphate in the mitochondrion. Pyruvate decarboxylase (EC 4.1.1.1), encoded by maker_Scaffold_1070-snap-gene-0.70.
- Acetaldehyde + H+ + NADH => Ethanol + NAD+ in the mitochondrion. alcohol dehydrogenase (ethanol: NAD), mitochondrial (EC 1.1.1.1), encoded by maker_Scaffold_532-augustus-gene-0.59.
- Acetaldehyde + H2O + NAD+ => Acetate + 2 H+ + NADH in the mitochondrion. aldehyde dehydrogenase (acetaldehyde, NAD), mitochondrial (EC 1.2.1.3), encoded by maker_Scaffold_1239-augustus-gene-0.38.
- Acetate + ATP <=> Acetyl phosphate + ADP in the mitochondrion. acetate kinase, mitochondrial (EC 2.7.2.1), encoded by maker_Scaffold_1030-augustus-gene-0.12.
- Acetyl-CoA + Phosphate <=> Acetyl phosphate + CoA in the mitochondrion. phosphotransacetylase, mitochondrial (EC 2.3.1.8), no gene assigned.
- Acetyl-CoA + Glyoxylate + H2O => CoA + H+ + L-Malate in the glyoxysome. malate synthase, glyoxysomal (EC 2.3.3.9), no gene assigned.
- Acetaldehyde + CoA + NAD+ => Acetyl-CoA + H+ + NADH in the cytoplasm. Acetaldehyde dehydrogenase (acetylating) (EC 1.2.1.10), no gene assigned.
- 2 Acetyl-CoA => Acetoacetyl-CoA + CoA in the cytoplasm. Acetyl-CoA C-acetyltransferase (EC 2.3.1.9), encoded by genemark_Scaffold_467-abinit-gene-0.7.
- Acetyl-CoA + 2 H+ + 2 NADH => CoA + Ethanol + 2 NAD+ in the cytoplasm. acetaldehyde-CoA dehydrogenase (EC 1.1.1.1), encoded by maker_Scaffold_532-augustus-gene-0.59.
- Acetyl-CoA + ATP + Bicarbonate => ADP + Malonyl-CoA + Phosphate in the cytoplasm. Acetyl-CoA carboxylase (EC 6.4.1.2), encoded by maker_Scaffold_1205-snap-gene-0.16 or snap_masked_Scaffold_1320-abinit-gene-0.2.
- Acetaldehyde + H+ + NADPH => Ethanol + NADP+ in the cytoplasm. alcohol dehydrogenase (ethanol, NADP) (EC 1.1.1.2), encoded by genemark_Scaffold_52-abinit-gene-0.26 or maker_Scaffold_169-snap-gene-0.75 or maker_Scaffold_532-augustus-gene-0.59.
- Acetaldehyde + H+ + NADH => Ethanol + NAD+ in the cytoplasm. alcohol dehydrogenase (ethanol: NAD) (EC 1.1.1.1), encoded by maker_Scaffold_532-augustus-gene-0.59.
- Acetaldehyde + H2O + NAD+ => Acetate + 2 H+ + NADH in the cytoplasm. aldehyde dehydrogenase (acetaldehyde, NAD) (EC 1.2.1.3), encoded by genemark_Scaffold_1312-abinit-gene-0.9 or maker_Scaffold_609-augustus-gene-0.65.
- 2-Oxoglutarate + L-Aspartate <=> L-Glutamate + Oxaloacetate in the cytoplasm. aspartate aminotransferase (EC 2.6.1.1), encoded by maker_Scaffold_1084-augustus-gene-0.39.
- ATP + Oxaloacetate => ADP + CO2 + Phosphoenolpyruvate in the cytoplasm. phosphoenolpyruvate carboxykinase (EC 4.1.1.49), encoded by maker_Scaffold_1178-augustus-gene-0.46 or maker_Scaffold_1214-augustus-gene-0.70.
- H2O + (R)-S-Lactoylglutathione => Reduced glutathione + H+ + D-Lactate in the mitochondrion. Hydroxyacylglutathione hydrolase (EC 3.1.2.6), encoded by maker_Scaffold_53-snap-gene-0.118.
- 2 Ferricytochrome c + D-Lactate => 2 Ferrocytochrome c + 2 H+ + Pyruvate in the mitochondrion. D-lactate dehydrogenase (cytochrome) (EC 1.1.2.4), encoded by (genemark_Scaffold_110-abinit-gene-0.9 and maker_Scaffold_395-augustus-gene-0.54) or (maker_Scaffold_364-augustus-gene-0.28 and maker_Scaffold_3-augustus-gene-0.192) or (genemark_Scaffold_110-abinit-gene-0.9 and maker_Scaffold_3-augustus-gene-0.192).
- D-Lactate + NAD+ <=> H+ + NADH + Pyruvate in the mitochondrion. D-lactate dehydrogenase (EC 1.1.1.28), no gene assigned.
- L-Lactate + NAD+ <=> H+ + NADH + Pyruvate in the mitochondrion. L-lactate dehydrogenase, mitochondria (EC 1.1.1.27), no gene assigned.
- CoA + Pyruvate => Acetyl-CoA + Formate in the mitochondrion. Formate C-acetyltransferase, mitochondrial (EC 2.3.1.54), no gene assigned.
- Acetyl-CoA + Glyoxylate + H2O => CoA + H+ + L-Malate in the mitochondrion. malate synthase, mitochondrial (EC 2.3.3.9), no gene assigned.
- Acetyl-CoA + 2 H+ + 2 NADH => CoA + Ethanol + 2 NAD+ in the mitochondrion. acetaldehyde-CoA dehydrogenase, mitochondrial (EC 1.1.1.1), encoded by maker_Scaffold_532-augustus-gene-0.59.
- H+ + Pyruvate => Acetaldehyde + CO2 in the mitochondrion. pyruvate carboxy-lyase (acetaldehyde-forming) (EC 4.1.1.1), encoded by maker_Scaffold_1070-snap-gene-0.70.
- Reduced glutathione + (R)-Lactaldehyde + NAD+ => H+ + (R)-S-Lactoylglutathione + NADH in the cytoplasm. (R)-Lactaldehyde:NAD+ oxidoreductase (glutathione-formylating) (EC 1.1.1.284), encoded by genemark_Scaffold_2249-abinit-gene-0.9.
- (R)-Lactaldehyde + NAD+ <=> H+ + Methylglyoxal + NADH in the cytoplasm. (R)-Lactaldehyde:NAD+ oxidoreductase (EC 1.1.1.79), encoded by maker_Scaffold_234-augustus-gene-0.197.
- Reduced glutathione + Methylglyoxal => (R)-S-Lactoylglutathione in the cytoplasm. Lactoylglutathione lyase (EC 4.4.1.5), encoded by maker_Scaffold_141-snap-gene-0.167.
- 2 Ferricytochrome c + L-Lactate => 2 Ferrocytochrome c + 2 H+ + Pyruvate in the mitochondrion. L-lactate dehydrogenase (cytochrome) (EC 1.1.2.3), encoded by maker_Scaffold_885-augustus-gene-0.77 and maker_Scaffold_3-augustus-gene-0.192.
- 2 Ferricytochrome c + L-Lactate => 2 Ferrocytochrome c + 2 H+ + Pyruvate in the glyoxysome. L-Lactate dehydrogenase (ferricytochrome) (EC 1.1.2.3), encoded by maker_Scaffold_3-augustus-gene-0.192 and maker_Scaffold_885-augustus-gene-0.77.
- 2 Reduced ferredoxin + 2 H+ <=> 2 Oxidized ferredoxin + H2 in the cytoplasm. (FeFe)-hydrogenase, cytoplasm (EC 1.12.7.2), encoded by genemark_Scaffold_708-abinit-gene-0.19.
- 2 Reduced ferredoxin + 2 H+ <=> 2 Oxidized ferredoxin + H2 in the mitochondrion. (FeFe)-hydrogenase, mitochondria (EC 1.12.7.2), encoded by genemark_Scaffold_708-abinit-gene-0.19.
- ATP + Oxaloacetate => ADP + CO2 + Phosphoenolpyruvate in the mitochondrion. phosphoenolpyruvate carboxykinase, mitochondria (EC 4.1.1.49), encoded by maker_Scaffold_1178-augustus-gene-0.46 or maker_Scaffold_1214-augustus-gene-0.70.